One subsystem of GCA_029023865.1 (dienerlab/2026_strain_course), a genome-scale metabolic model of an organism or community that the file does not name: 4 reactions and 2 genes.

1. O-phospho-L-serine phosphohydrolase, EC 3.1.3.3
   H2O + phosphoserine => Phosphate + L-Serine  (cytosol)
   Genes: CP118969_1_1903

2. D-O-Phosphoserine phosphohydrolase, EC 3.1.3.3
   H2O + D-O-Phosphoserine => Phosphate + D-Serine  (cytosol)
   Genes: CP118969_1_1903

3. 3-Phosphoserine:2-oxoglutarate aminotransferase, EC 2.6.1.52
   2-Oxoglutarate + phosphoserine <=> L-Glutamate + 3-Phosphonooxypyruvate  (cytosol)
   Genes: CP118969_1_1905

4. O-Phospho-4-hydroxy-L-threonine:2-oxoglutarate aminotransferase, EC 2.6.1.52
   2-Oxoglutarate + 4-(Phosphonooxy)-threonine <=> L-Glutamate + 2-Oxo-3-hydroxy-4-phosphobutanoate  (cytosol)
   Genes: CP118969_1_1905

Subsystem: L-serine biosynthesis I